KBase model GCF_000832605.1: Reactions with no subsystem (part 2 of 2)
Organism: Bacillus mycoides
277 reactions and 255 genes.

134. aminopeptidase (rxn12641_c0), EC 3.4.13.18
   H2O + L-alanylglycine ⇌ Glycine + L-Alanine  (cytosol)
   Genes: (BG05_RS23260 and BG05_RS05075 and BG05_RS03645) or BG05_RS07300 or (BG05_RS10895 and BG05_RS12525) or BG05_RS19425

135. Gly-Try aminopeptidase (rxn12847_c0), EC 3.4.11.2
   H2O + Gly-Tyr ⇌ Glycine + L-Tyrosine  (cytosol)
   Genes: (BG05_RS05075 and BG05_RS03645 and BG05_RS23260) or BG05_RS07300 or (BG05_RS10895 and BG05_RS12525) or BG05_RS19425

136. aminopeptidase (rxn12646_c0), EC 3.4.13.18
   H2O + Gly-Gln ⇌ Glycine + L-Glutamine  (cytosol)
   Genes: (BG05_RS05075 and BG05_RS03645 and BG05_RS23260) or BG05_RS07300 or (BG05_RS10895 and BG05_RS12525) or BG05_RS19425

137. Gly-Cys aminopeptidase (rxn12844_c0), EC 3.4.11.2
   H2O + Gly-Cys ⇌ Glycine + L-Cysteine  (cytosol)
   Genes: (BG05_RS23260 and BG05_RS05075 and BG05_RS03645) or BG05_RS07300 or (BG05_RS10895 and BG05_RS12525) or BG05_RS19425

138. methionyl aminopeptidase (rxn12634_c0)
   H2O + gly-glu-L ⇌ L-Glutamate + Glycine  (cytosol)
   Genes: (BG05_RS05075 and BG05_RS03645 and BG05_RS23260) or BG05_RS07300 or (BG05_RS10895 and BG05_RS12525) or BG05_RS19425

139. 10-Formyltetrahydrofolate:L-glutamate ligase (ADP-forming) (rxn01210_c0), EC 6.3.2.12, 6.3.2.17
   ATP + L-Glutamate + 10-Formyltetrahydrofolate → ADP + Phosphate + H+ + 10-Formyl-THF-L-glutamate  (cytosol)
   Genes: BG05_RS09650

140. methionyl aminopeptidase (rxn12640_c0)
   H2O + ala-L-glu-L ⇌ L-Glutamate + L-Alanine  (cytosol)
   Genes: (BG05_RS05075 and BG05_RS03645 and BG05_RS23260) or BG05_RS07300 or (BG05_RS10895 and BG05_RS12525) or BG05_RS19425

141. 4-Hydroxy-L-glutamate:2-oxoglutarate aminotransferase (rxn02339_c0), EC 2.6.1.23
   2-Oxoglutarate + 4-Hydroxy-L-glutamate ⇌ L-Glutamate + 4-Hydroxy-2-oxoglutarate  (cytosol)
   Genes: BG05_RS16585 and BG05_RS23355 and BG05_RS13130 and BG05_RS21595

142. methionyl aminopeptidase (rxn12644_c0)
   H2O + ala-L-Thr-L ⇌ L-Alanine + L-Threonine  (cytosol)
   Genes: (BG05_RS05075 and BG05_RS03645 and BG05_RS23260) or BG05_RS07300 or (BG05_RS10895 and BG05_RS12525) or BG05_RS19425

143. aminopeptidase (rxn12639_c0), EC 3.4.13.18
   H2O + Ala-Gln ⇌ L-Alanine + L-Glutamine  (cytosol)
   Genes: (BG05_RS05075 and BG05_RS03645 and BG05_RS23260) or BG05_RS07300 or (BG05_RS10895 and BG05_RS12525) or BG05_RS19425

144. aminopeptidase (rxn12633_c0), EC 3.4.13.18
   H2O + ala-L-asp-L ⇌ L-Alanine + L-Aspartate  (cytosol)
   Genes: (BG05_RS23260 and BG05_RS05075 and BG05_RS03645) or BG05_RS07300 or (BG05_RS10895 and BG05_RS12525) or BG05_RS19425

145. aminopeptidase (rxn12642_c0), EC 3.4.13.18
   H2O + Ala-His ⇌ L-Alanine + L-Histidine  (cytosol)
   Genes: (BG05_RS05075 and BG05_RS03645 and BG05_RS23260) or BG05_RS07300 or (BG05_RS10895 and BG05_RS12525) or BG05_RS19425

146. methionyl aminopeptidase (rxn12636_c0)
   H2O + H+ + met-L-ala-L ⇌ L-Alanine + L-Methionine  (cytosol)
   Genes: (BG05_RS05075 and BG05_RS03645 and BG05_RS23260) or BG05_RS07300 or (BG05_RS10895 and BG05_RS12525) or BG05_RS19425

147. aminopeptidase (rxn12635_c0), EC 3.4.13.18
   H2O + Gly-Met ⇌ Glycine + L-Methionine  (cytosol)
   Genes: (BG05_RS05075 and BG05_RS03645 and BG05_RS23260) or BG05_RS07300 or (BG05_RS10895 and BG05_RS12525) or BG05_RS19425

148. Gly-Leu aminopeptidase (rxn12845_c0), EC 3.4.11.2
   H2O + Gly-Leu ⇌ Glycine + L-Leucine  (cytosol)
   Genes: (BG05_RS23260 and BG05_RS05075 and BG05_RS03645) or BG05_RS07300 or (BG05_RS10895 and BG05_RS12525) or BG05_RS19425

149. methionyl aminopeptidase (rxn12645_c0)
   H2O + gly-asn-L ⇌ Glycine + L-Asparagine  (cytosol)
   Genes: (BG05_RS05075 and BG05_RS03645 and BG05_RS23260) or BG05_RS07300 or (BG05_RS10895 and BG05_RS12525) or BG05_RS19425

150. anteisopentadecanoyl-UDP-glucosyltransferase (monoglucosyl) (rxn10287_c0)
   UDP-glucose + 1,2-Dianteisopentadecanoyl-sn-glycerol ⇌ UDP + Monoglucosyl-1,2 dianteisopentadecanoylglycerol  (cytosol)
   Genes: BG05_RS02000

151. anteisopentadecanoyl-UDP-glucosyltransferase (diglucosyl) (rxn10278_c0)
   UDP-glucose + Monoglucosyl-1,2 dianteisopentadecanoylglycerol ⇌ UDP + Diglucosyl-1,2 dianteisopentadecanoylglycerol  (cytosol)
   Genes: BG05_RS02000

152. anteisopentadecanoyl-lipoteichoic acid synthesis (n=24), linked, unsubstituted (rxn10296_c0), EC 2.7.8.12
   24 CDPglycerol + Diglucosyl-1,2 dianteisopentadecanoylglycerol ⇌ 24 CMP + 24 H+ + Anteisopentadecanoyllipoteichoic acid (n=24), linked, unsubstituted  (cytosol)
   Genes: BG05_RS05490

153. anteisopentadecanoyl-lipoteichoic acid synthesis (n=24), linked, N-acetylglucosamine substituted (rxn10314_c0), EC 2.7.8.-
   24 UDP-N-acetylglucosamine + Anteisopentadecanoyllipoteichoic acid (n=24), linked, unsubstituted ⇌ 24 UDP + Anteisopentadecanoyllipoteichoic acid (n=24), linked, N-acetyl-D-glucosamine  (cytosol)
   Genes: BG05_RS06065

154. anteisopentadecanoyl-lipoteichoic acid synthesis (n=24), linked, glucose substituted (rxn10305_c0), EC 2.4.1.52
   24 UDP-glucose + Anteisopentadecanoyllipoteichoic acid (n=24), linked, unsubstituted ⇌ 24 UDP + Anteisopentadecanoyllipoteichoic acid (n=24), linked, glucose substituted  (cytosol)
   Genes: BG05_RS04785

155. anteisopentadecanoyl-lipoteichoic acid synthesis (n=24), unlinked, D-alanine substituted (rxn10323_c0)
   24 ATP + 24 D-Alanine + Anteisopentadecanoyllipoteichoic acid (n=24), linked, unsubstituted → 24 PPi + 24 AMP + 47 H+ + Anteisopentadecanoyllipoteichoic acid (n=24), linked, D-alanine substituted  (cytosol)
   Genes: BG05_RS24245 and BG05_RS17560

156. Methyltransferase (rxn11944_c0), EC 2.1.1.-
   S-Adenosyl-homocysteine + H+ + 5-Methyltetrahydropteroyltri-L-glutamate ⇌ S-Adenosyl-L-methionine + Tetrahydropteroyltri-L-glutamate  (cytosol)
   Genes: BG05_RS11885

157. anteisoheptadecanoyl-UDP-glucosyltransferase (monoglucosyl) (rxn10284_c0)
   UDP-glucose + 1,2-Dianteisoheptadecanoyl-sn-glycerol ⇌ UDP + Monoglucosyl-1,2 dianteisoheptadecanoylglycerol  (cytosol)
   Genes: BG05_RS02000

158. anteisoheptadecanoyl-UDP-glucosyltransferase (diglucosyl) (rxn10275_c0)
   UDP-glucose + Monoglucosyl-1,2 dianteisoheptadecanoylglycerol ⇌ UDP + Diglucosyl-1,2 dianteisoheptadecanoylglycerol  (cytosol)
   Genes: BG05_RS02000

159. anteisoheptadecanoyl-lipoteichoic acid synthesis (n=24), linked, unsubstituted (rxn10293_c0), EC 2.7.8.12
   24 CDPglycerol + Diglucosyl-1,2 dianteisoheptadecanoylglycerol ⇌ 24 CMP + 24 H+ + Anteisoheptadecanoyllipoteichoic acid (n=24), linked, unsubstituted  (cytosol)
   Genes: BG05_RS05490

160. anteisoheptadecanoyl-lipoteichoic acid synthesis (n=24), linked, N-acetylglucosamine substituted (rxn10311_c0), EC 2.7.8.-
   24 UDP-N-acetylglucosamine + Anteisoheptadecanoyllipoteichoic acid (n=24), linked, unsubstituted ⇌ 24 UDP + Anteisoheptadecanoyllipoteichoic acid (n=24), linked, N-acetyl-D-glucosamine  (cytosol)
   Genes: BG05_RS06065

161. anteisoheptadecanoyl-lipoteichoic acid synthesis (n=24), linked, glucose substituted (rxn10302_c0), EC 2.4.1.52
   24 UDP-glucose + Anteisoheptadecanoyllipoteichoic acid (n=24), linked, unsubstituted ⇌ 24 UDP + Anteisoheptadecanoyllipoteichoic acid (n=24), linked, glucose substituted  (cytosol)
   Genes: BG05_RS04785

162. anteisoheptadecanoyl-lipoteichoic acid synthesis (n=24), unlinked, D-alanine substituted (rxn10320_c0)
   24 ATP + 24 D-Alanine + Anteisoheptadecanoyllipoteichoic acid (n=24), linked, unsubstituted → 24 PPi + 24 AMP + 48 H+ + Anteisoheptadecanoyllipoteichoic acid (n=24), linked, D-alanine substituted  (cytosol)
   Genes: BG05_RS24245 and BG05_RS17560

163. 2-Acetolactate carboxy-lyase (rxn02113_c0), EC 4.1.1.5
   H+ + ALCTT → CO2 + ACTN  (cytosol)
   Genes: BG05_RS26765

164. NAD kinase (dTTP) (rxn10060_c0), EC 2.7.1.23
   NAD + TTP ⇌ NADP + H+ + dTDP  (cytosol)
   Genes: BG05_RS25110

165. methionyl aminopeptidase (rxn12638_c0)
   H2O + gly-pro-L → Glycine + L-Proline  (cytosol)
   Genes: (BG05_RS05075 and BG05_RS03645 and BG05_RS23260) or BG05_RS07300 or (BG05_RS10895 and BG05_RS12525) or BG05_RS19425

166. (S)-2-methylbutanoyl-CoA:oxygen 2,3-oxidoreductase (rxn02268_c0), EC 1.3.99.2
   O2 + 2 2-Methylbutyryl-CoA → 2 H2O + 2 Tiglyl-CoA  (cytosol)
   Genes: BG05_RS05145 and BG05_RS05150 and BG05_RS20160 and BG05_RS06900 and BG05_RS16390

167. FACOAL150(anteiso) (rxn05248_c0), EC 6.2.1.3
   ATP + CoA + fa4 → PPi + AMP + fa4coa  (cytosol)
   Genes: BG05_RS14785 and BG05_RS18705 and BG05_RS21895 and BG05_RS13800 and BG05_RS26730 and BG05_RS25590 and BG05_RS09390

168. NCAIR synthetase and NCAIR mutase (rxn05229_c0)
   ATP + H2CO3 + AIR → ADP + Phosphate + H+ + 5'-Phosphoribosyl-4-carboxy-5-aminoimidazole  (cytosol)
   Genes: BG05_RS02795 and BG05_RS02800

169. FMN-dependent monooxygenase (hexanesulfonate) (rxn10067_c0)
   O2 + FMNH2 + hexanesulfonate → H2O + FMN + H+ + Sulfite + hexanal  (cytosol)
   Genes: BG05_RS17215

170. sulphite reductase (rxn05902_c0), EC 1.8.7.1
   3 H2O + H2S + 3 Oxidizedferredoxin ⇌ 6 H+ + Sulfite + 3 Reducedferredoxin  (cytosol)
   Genes: BG05_RS23965

171. 14-methyl-trans-pentadec-2-enoyl-ACP:NAD+ oxidoreductase (A-specific) (rxn05450_c0), EC 1.3.1.0
   NADH + H+ + 14-methyl-trans-pentadec-2-enoyl-ACP → NAD + 14-methyl-pentadecanoyl-ACP  (cytosol)
   Genes: BG05_RS25025

172. 4-amino-5-hydroxymethyl-2-methylpyrimidine synthetase (rxn09997_c0)
   H2O + AIR ⇌ 0.5 O2 + Phosphate + H+ + Glycolaldehyde + Toxopyrimidine  (cytosol)
   Genes: BG05_RS05940

173. Acetyl-CoA:carbon-dioxide ligase (ADP-forming) (rxn06673_c0), EC 6.4.1.2
   Acetyl-CoA + Carboxybiotin-carboxyl-carrier protein → Malonyl-CoA + Holo-[carboxylase]  (cytosol)
   Genes: BG05_RS09015 and BG05_RS26080 and BG05_RS09010

174. 10-methyl-trans-undec-2-enoyl-ACP:NAD+ oxidoreductase (A-specific) (rxn05448_c0), EC 1.3.1.0
   NADH + H+ + 10-methyl-trans-undec-2-enoyl-ACP → NAD + 10-methyl-undecanoyl-ACP  (cytosol)
   Genes: BG05_RS25025

175. 10-methyl-undecanoyl-ACP:malonyl-[acyl-carrier-protein] C-acyltransferase (decarboxylating) (rxn05425_c0), EC 2.3.1.0
   Malonyl-acyl-carrierprotein- + 10-methyl-undecanoyl-ACP → CO2 + ACP + 12-methyl-3-oxo-tridecanoyl-ACP  (cytosol)
   Genes: BG05_RS25240 and BG05_RS21885 and BG05_RS25245

176. 12-methyl-3-oxo-tridecanoyl-ACP:NADP+ oxidoreductase (rxn05426_c0), EC 1.1.1.0
   NADPH + H+ + 12-methyl-3-oxo-tridecanoyl-ACP ⇌ NADP + 12-methyl-3-hydroxy-tridecanoyl-ACP  (cytosol)
   Genes: BG05_RS08895 and BG05_RS20210 and BG05_RS18795 and BG05_RS21730 and BG05_RS12655 and BG05_RS11815 and BG05_RS14070 and BG05_RS03440

177. 6-methyl-trans-hept-2-enoyl-ACP:NAD+ oxidoreductase (A-specific) (rxn05446_c0), EC 1.3.1.0
   NADH + H+ + 6-methyl-trans-hept-2-enoyl-ACP → NAD + 6-methyl-heptanoyl-ACP  (cytosol)
   Genes: BG05_RS25025

178. 6-methyl-heptanoyl-ACP:malonyl-[acyl-carrier-protein] C-acyltransferase (decarboxylating) (rxn05417_c0), EC 2.3.1.0
   Malonyl-acyl-carrierprotein- + 6-methyl-heptanoyl-ACP → CO2 + ACP + 8-methyl-3-oxo-nonanoyl-ACP  (cytosol)
   Genes: BG05_RS25240 and BG05_RS21885 and BG05_RS25245

179. 8-methyl-3-oxo-nonanoyl-ACP:NADP+ oxidoreductase (rxn05418_c0), EC 1.1.1.0
   NADPH + H+ + 8-methyl-3-oxo-nonanoyl-ACP ⇌ NADP + 8-methyl-3-hydroxy-nonanoyl-ACP  (cytosol)
   Genes: BG05_RS08895 and BG05_RS20210 and BG05_RS18795 and BG05_RS21730 and BG05_RS12655 and BG05_RS11815 and BG05_RS14070 and BG05_RS03440

180. guanylate kinase (GMP:dATP) (rxn09562_c0)
   H+ + dATP + GMP ⇌ GDP + dADP  (cytosol)
   Genes: BG05_RS12550

181. Isomaltose 6-alpha-D-glucanohydrolase (rxn01259_c0), EC 3.2.1.10
   H2O + Brachiose → 2 D-Glucose  (cytosol)
   Genes: BG05_RS11825

182. beta-glucosidase (methyl-alpha-D-glucoside) (rxn09978_c0), EC 3.2.1.21
   H2O + alpha-Methyl-D-glucoside ⇌ D-Glucose + Methanol  (cytosol)
   Genes: BG05_RS13105

183. beta-glucosidase (rxn09979_c0), EC 3.2.1.21
   H2O + beta-Methylglucoside ⇌ D-Glucose + Methanol  (cytosol)
   Genes: BG05_RS13105

184. RNA transcription (rxn13784_c0)
   → RNA transcription  (cytosol)
   Genes: BG05_RS03795 and BG05_RS04550 and BG05_RS12830 and BG05_RS04420 and BG05_RS10425 and BG05_RS04545 and BG05_RS03620 and BG05_RS12665 and BG05_RS23395 and BG05_RS12705 and BG05_RS03790

185. isotetradecanoyl-UDP-glucosyltransferase (monoglucosyl) (rxn10285_c0)
   UDP-glucose + 1,2-Diisotetradecanoyl-sn-glycerol ⇌ UDP + Monoglucosyl-1,2 diisotetradecanoylglycerol  (cytosol)
   Genes: BG05_RS02000

186. isotetradecanoyl-UDP-glucosyltransferase (diglucosyl) (rxn10276_c0)
   UDP-glucose + Monoglucosyl-1,2 diisotetradecanoylglycerol ⇌ UDP + Diglucosyl-1,2 diisotetradecanoylglycerol  (cytosol)
   Genes: BG05_RS02000

187. isotetradecanoyl-lipoteichoic acid synthesis (n=24), linked, unsubstituted (rxn10294_c0), EC 2.7.8.12
   24 CDPglycerol + Diglucosyl-1,2 diisotetradecanoylglycerol ⇌ 24 CMP + 24 H+ + Isotetradecanoyllipoteichoic acid (n=24), linked, unsubstituted  (cytosol)
   Genes: BG05_RS05490

188. isotetradecanoyl-lipoteichoic acid synthesis (n=24), unlinked, D-alanine substituted (rxn10321_c0)
   24 ATP + 24 D-Alanine + Isotetradecanoyllipoteichoic acid (n=24), linked, unsubstituted → 24 PPi + 24 AMP + 48 H+ + Isotetradecanoyllipoteichoic acid (n=24), linked, D-alanine substituted  (cytosol)
   Genes: BG05_RS24245 and BG05_RS17560

189. isotetradecanoyl-lipoteichoic acid synthesis (n=24), linked, glucose substituted (rxn10303_c0), EC 2.4.1.52
   24 UDP-glucose + Isotetradecanoyllipoteichoic acid (n=24), linked, unsubstituted ⇌ 24 UDP + Isotetradecanoyllipoteichoic acid (n=24), linked, glucose substituted  (cytosol)
   Genes: BG05_RS04785

190. isotetradecanoyl-lipoteichoic acid synthesis (n=24), linked, N-acetylglucosamine substituted (rxn10312_c0), EC 2.7.8.-
   24 UDP-N-acetylglucosamine + Isotetradecanoyllipoteichoic acid (n=24), linked, unsubstituted ⇌ 24 UDP + Isotetradecanoyllipoteichoic acid (n=24), linked, N-acetyl-D-glucosamine  (cytosol)
   Genes: BG05_RS06065

191. Ferrocytochrome-c:oxygen oxidoreductase (rxn00058_c0), EC 1.7.2.1, 1.9.3.1
   O2 + 4 H+ + 4 Cytochrome c2+ ⇌ 2 H2O + 4 Cytochrome c3+  (cytosol)
   Genes: BG05_RS12185 or BG05_RS12200 or BG05_RS12190 or BG05_RS12195

192. N-(omega)-Hydroxyarginine,NADPH:oxygen oxidoreductase (rxn00082_c0), EC 1.14.13.39
   NADPH + O2 + 2 N-(omega)-Hydroxyarginine ⇌ NADP + 5 H+ + 2 Citrulline + 2 NO  (cytosol)
   Genes: BG05_RS04650

193. aldehyde dehydrogenase (aminoacetaldehyde, NAD) (rxn05735_c0)
   H2O + NAD + Aminoacetaldehyde → NADH + Glycine + 2 H+  (cytosol)
   Genes: BG05_RS24725 and BG05_RS14075 and BG05_RS14465

194. aminopeptidase (rxn12643_c0), EC 3.4.13.18
   H2O + Ala-Leu → L-Alanine + L-Leucine  (cytosol)
   Genes: (BG05_RS23260 and BG05_RS05075 and BG05_RS03645) or BG05_RS07300 or (BG05_RS10895 and BG05_RS12525) or BG05_RS19425

195. FACOAL170(anteiso) (rxn05251_c0), EC 6.2.1.3
   ATP + CoA + fa12 → PPi + AMP + fa12coa  (cytosol)
   Genes: BG05_RS14785 and BG05_RS18705 and BG05_RS21895 and BG05_RS13800 and BG05_RS26730 and BG05_RS25590 and BG05_RS09390

196. Protein biosynthesis (rxn13782_c0)
   → Protein biosynthesis  (cytosol)
   Genes: BG05_RS03815 and BG05_RS10555 and BG05_RS20750 and BG05_RS03990 and BG05_RS08305 and BG05_RS06600 and BG05_RS03680 and BG05_RS03755 and BG05_RS15050 and BG05_RS03660 and BG05_RS15835 and BG05_RS03735 and BG05_RS03740 and BG05_RS03670 and BG05_RS03685 and BG05_RS04060 and BG05_RS09215 and BG05_RS03675 and BG05_RS09140 and BG05_RS03715 and BG05_RS03775 and BG05_RS09145 and BG05_RS09905 and BG05_RS08740 and BG05_RS03705 and BG05_RS03690 and BG05_RS12285 and BG05_RS03615 and BG05_RS03760 and BG05_RS03585 and BG05_RS03750 and BG05_RS04485 and BG05_RS04195 and BG05_RS03625 and BG05_RS12425 and BG05_RS03710 and BG05_RS09910 and BG05_RS25220 and BG05_RS03855 and BG05_RS20730 and BG05_RS05205 and BG05_RS08725 and BG05_RS09645 and BG05_RS03665 and BG05_RS20705 and BG05_RS04495 and BG05_RS03745 and BG05_RS12775 and BG05_RS20000 and BG05_RS03695 and BG05_RS09980 and BG05_RS09130 and BG05_RS12690 and BG05_RS04415 and BG05_RS09720 and BG05_RS12620 and BG05_RS02645 and BG05_RS04330 and BG05_RS02650 and BG05_RS09220 and BG05_RS03590 and BG05_RS03805 and BG05_RS10350 and BG05_RS03725 and BG05_RS03635 and BG05_RS05055 and BG05_RS09710 and BG05_RS02655 and BG05_RS09225 and BG05_RS03865 and BG05_RS12710 and BG05_RS12575 and BG05_RS12870 and BG05_RS03780 and BG05_RS03730 and BG05_RS10285 and BG05_RS03720 and BG05_RS03630 and BG05_RS03700 and BG05_RS03810 and BG05_RS04510

197. stearoyl-UDP-glucosyltransferase (monoglucosyl) (rxn10282_c0)
   UDP-glucose + 1,2-Diacyl-sn-glycerol dioctadecanoyl ⇌ UDP + Monoglucosyl-1,2 distearoylglycerol  (cytosol)
   Genes: BG05_RS02000

198. stearoyl-UDP-glucosyltransferase (diglucosyl) (rxn10273_c0)
   UDP-glucose + Monoglucosyl-1,2 distearoylglycerol ⇌ UDP + Diglucosyl-1,2 distearoylglycerol  (cytosol)
   Genes: BG05_RS02000

199. stearoyl-lipoteichoic acid synthesis (n=24), linked, unsubstituted (rxn10291_c0), EC 2.7.8.12
   24 CDPglycerol + Diglucosyl-1,2 distearoylglycerol ⇌ 24 CMP + 24 H+ + Stearoyllipoteichoic acid (n=24), linked, unsubstituted  (cytosol)
   Genes: BG05_RS05490

200. stearoyl-lipoteichoic acid synthesis (n=24), linked, N-acetylglucosamine substituted (rxn10309_c0), EC 2.7.8.-
   24 UDP-N-acetylglucosamine + Stearoyllipoteichoic acid (n=24), linked, unsubstituted ⇌ 24 UDP + Stearoyllipoteichoic acid (n=24), linked, N-acetyl-D-glucosamine  (cytosol)
   Genes: BG05_RS06065

201. stearoyl-lipoteichoic acid synthesis (n=24), linked, glucose substituted (rxn10300_c0), EC 2.4.1.52
   24 UDP-glucose + Stearoyllipoteichoic acid (n=24), linked, unsubstituted ⇌ 24 UDP + Stearoyllipoteichoic acid (n=24), linked, glucose substituted  (cytosol)
   Genes: BG05_RS04785

202. stearoyl-lipoteichoic acid synthesis (n=24), unlinked, D-alanine substituted (rxn10318_c0)
   24 ATP + 24 D-Alanine + Stearoyllipoteichoic acid (n=24), linked, unsubstituted → 24 PPi + 24 AMP + 48 H+ + Stearoyllipoteichoic acid (n=24), linked, D-alanine substituted  (cytosol)
   Genes: BG05_RS24245 and BG05_RS17560

203. FMNH2-dependent monooxygenase (butanesulfonate) (rxn08470_c0), EC 1.14.14.5
   O2 + FMNH2 + butanesulfonate → H2O + FMN + H+ + Sulfite + Butanal  (cytosol)
   Genes: BG05_RS17215

204. Maltodextrin glucosidase (dextrin) (rxn09989_c0)
   5 H2O + Dextrin → 6 D-Glucose  (cytosol)
   Genes: BG05_RS11825

205. ATP:D-fructose 6-phosphotransferase (rxn00547_c0), EC 2.7.1.1, 2.7.1.4
   ATP + D-Fructose ⇌ ADP + H+ + D-fructose-6-phosphate  (cytosol)
   Genes: BG05_RS27285

206. D-mannose-6-phosphate aldose-ketose-isomerase (rxn00559_c0), EC 5.3.1.8
   D-mannose-6-phosphate ⇌ D-fructose-6-phosphate  (cytosol)
   Genes: BG05_RS16915

207. D-glucose-6-phosphate aldose-ketose-isomerase (rxn00558_c0), EC 5.3.1.9
   D-glucose-6-phosphate ⇌ D-fructose-6-phosphate  (cytosol)
   Genes: BG05_RS07425

208. isoheptadecanoyl-UDP-glucosyltransferase (monoglucosyl) (rxn10283_c0)
   UDP-glucose + 1,2-Diisoheptadecanoyl-sn-glycerol ⇌ UDP + Monoglucosyl-1,2 diisoheptadecanoylglycerol  (cytosol)
   Genes: BG05_RS02000

209. isoheptadecanoyl-UDP-glucosyltransferase (diglucosyl) (rxn10274_c0)
   UDP-glucose + Monoglucosyl-1,2 diisoheptadecanoylglycerol ⇌ UDP + Diglucosyl-1,2 diisoheptadecanoylglycerol  (cytosol)
   Genes: BG05_RS02000

210. isoheptadecanoyl-lipoteichoic acid synthesis (n=24), linked, unsubstituted (rxn10292_c0), EC 2.7.8.12
   24 CDPglycerol + Diglucosyl-1,2 diisoheptadecanoylglycerol ⇌ 24 CMP + 24 H+ + Isoheptadecanoyllipoteichoic acid (n=24), linked, unsubstituted  (cytosol)
   Genes: BG05_RS05490

211. isoheptadecanoyl-lipoteichoic acid synthesis (n=24), linked, N-acetylglucosamine substituted (rxn10310_c0), EC 2.7.8.-
   24 UDP-N-acetylglucosamine + Isoheptadecanoyllipoteichoic acid (n=24), linked, unsubstituted ⇌ 24 UDP + Isoheptadecanoyllipoteichoic acid (n=24), linked, N-acetyl-D-glucosamine  (cytosol)
   Genes: BG05_RS06065

212. isoheptadecanoyl-lipoteichoic acid synthesis (n=24), linked, glucose substituted (rxn10301_c0), EC 2.4.1.52
   24 UDP-glucose + Isoheptadecanoyllipoteichoic acid (n=24), linked, unsubstituted ⇌ 24 UDP + Isoheptadecanoyllipoteichoic acid (n=24), linked, glucose substituted  (cytosol)
   Genes: BG05_RS04785

213. isoheptadecanoyl-lipoteichoic acid synthesis (n=24), unlinked, D-alanine substituted (rxn10319_c0)
   24 ATP + 24 D-Alanine + Isoheptadecanoyllipoteichoic acid (n=24), linked, unsubstituted → 24 PPi + 24 AMP + 48 H+ + Isoheptadecanoyllipoteichoic acid (n=24), linked, D-alanine substituted  (cytosol)
   Genes: BG05_RS24245 and BG05_RS17560

214. teichuronic acid (n=45), unlinked, GalNAc-GlcA repeated (rxn09996_c0)
   45 UDPglucuronate + 45 UDP-N-acetyl-D-galactosamine ⇌ 45 UDP + 45 UMP + teichuronic acid (GlcA + GalNac, 45 repeating unit)  (cytosol)
   Genes: BG05_RS23145 and BG05_RS23150

215. 2-Acetolactate methylmutase (rxn02187_c0), EC 5.4.99.3
   ALCTT ⇌ 2-Oxo-3-hydroxyisovalerate  (cytosol)
   Genes: BG05_RS24090 and BG05_RS22250

216. 3-Oxooctodecanoyl-ACP:malonyl-[acyl-carrier-protein] C-acyltransferase (decarboxylating) (rxn05460_c0), EC 2.3.1.0
   hexadecanoyl-acp + Malonyl-acyl-carrierprotein- → CO2 + ACP + 3-Oxooctodecanoyl-ACP  (cytosol)
   Genes: BG05_RS25240 and BG05_RS21885 and BG05_RS25245

217. 3-Hydroxyoctodecanoyl-ACP:NADP+ oxidoreductase (rxn05461_c0), EC 1.1.1.0
   NADPH + H+ + 3-Oxooctodecanoyl-ACP ⇌ NADP + 3-Hydroxyoctodecanoyl-ACP  (cytosol)
   Genes: BG05_RS08895 and BG05_RS20210 and BG05_RS18795 and BG05_RS21730 and BG05_RS12655 and BG05_RS11815 and BG05_RS14070 and BG05_RS03440

218. rxn04132 (rxn04132_c0)
   H2O + 5-Hydroxyisourate → CO2 + H+ + (R)-Allantoin  (cytosol)

219. FACOAL140(ISO) (rxn05247_c0), EC 6.2.1.3
   ATP + CoA + fa1 → PPi + AMP + fa1coa  (cytosol)
   Genes: BG05_RS14785 and BG05_RS18705 and BG05_RS21895 and BG05_RS13800 and BG05_RS26730 and BG05_RS25590 and BG05_RS09390

220. 4-methyl-trans-pent-2-enoyl-ACP:NAD+ oxidoreductase (A-specific) (rxn05445_c0), EC 1.3.1.0
   NADH + H+ + 4-methyl-trans-pent-2-enoyl-ACP → NAD + 4-methyl-pentanoyl-ACP  (cytosol)
   Genes: BG05_RS25025

221. 4-methyl-pentanoyl-ACP:malonyl-[acyl-carrier-protein] C-acyltransferase (decarboxylating) (rxn05413_c0), EC 2.3.1.0
   Malonyl-acyl-carrierprotein- + 4-methyl-pentanoyl-ACP → CO2 + ACP + 6-methyl-3-oxo-heptanoyl-ACP  (cytosol)
   Genes: BG05_RS25240 and BG05_RS21885 and BG05_RS25245

222. 6-methyl-3-oxo-heptanoyl-ACP:NADP+ oxidoreductase (rxn05414_c0), EC 1.1.1.0
   NADPH + H+ + 6-methyl-3-oxo-heptanoyl-ACP ⇌ NADP + 6-methyl-3-hydroxy-heptanoyl-ACP  (cytosol)
   Genes: BG05_RS08895 and BG05_RS20210 and BG05_RS18795 and BG05_RS21730 and BG05_RS12655 and BG05_RS11815 and BG05_RS14070 and BG05_RS03440

223. 12-methyl-trans-tridec-2-enoyl-ACP:NAD+ oxidoreductase (A-specific) (rxn05449_c0), EC 1.3.1.0
   NADH + H+ + 12-methyl-trans-tridec-2-enoyl-ACP → NAD + 12-methyl-tridecanoyl-ACP  (cytosol)
   Genes: BG05_RS25025

224. 12-methyl-tridecanoyl-ACP:malonyl-[acyl-carrier-protein] C-acyltransferase (decarboxylating) (rxn05429_c0), EC 2.3.1.0
   Malonyl-acyl-carrierprotein- + 12-methyl-tridecanoyl-ACP → CO2 + ACP + 14-methyl-3-oxo-pentadecanoyl-ACP  (cytosol)
   Genes: BG05_RS25240 and BG05_RS21885 and BG05_RS25245

225. 14-methyl-3-oxo-pentadecanoyl-ACP:NADP+ oxidoreductase (rxn05430_c0), EC 1.1.1.0
   NADPH + H+ + 14-methyl-3-oxo-pentadecanoyl-ACP ⇌ NADP + 14-methyl-3-hydroxy-pentadecanoyl-ACP  (cytosol)
   Genes: BG05_RS08895 and BG05_RS20210 and BG05_RS18795 and BG05_RS21730 and BG05_RS12655 and BG05_RS11815 and BG05_RS14070 and BG05_RS03440

226. Glycerone phosphate phosphohydrolase (alkaline optimum) (rxn00743_c0), EC 3.1.3.1, 3.1.3.2
   H2O + Glycerone-phosphate → Phosphate + Glycerone  (cytosol)
   Genes: BG05_RS10180 and BG05_RS15175

227. glycerol-3-phosphate: acyl-coa acyltransferase (16:0) (rxn10202_c0), EC 2.3.1.15
   H+ + Glycerol-3-phosphate + Palmitoyl-CoA → CoA + 1-hexadecanoyl-sn-glycerol 3-phosphate  (cytosol)
   Genes: BG05_RS13920 and BG05_RS12645

228. palmitoyl-1-acylglycerol-3-phosphate O-acyltransferase (rxn10211_c0), EC 2.3.1.51
   Palmitoyl-CoA + 1-hexadecanoyl-sn-glycerol 3-phosphate → CoA + 1,2-dihexadecanoyl-sn-glycerol 3-phosphate  (cytosol)
   Genes: BG05_RS03275 and BG05_RS20585

229. 4a-hydroxytetrahydrobiopterin hydro-lyase (rxn03236_c0), EC 4.2.1.96
   4a-Hydroxytetrahydrobiopterin ⇌ H2O + Dihydrobiopterin  (cytosol)
   Genes: BG05_RS10125

230. FACOAL170(ISO) (rxn05252_c0), EC 6.2.1.3
   ATP + CoA + fa11 → PPi + AMP + fa11coa  (cytosol)
   Genes: BG05_RS14785 and BG05_RS18705 and BG05_RS21895 and BG05_RS13800 and BG05_RS26730 and BG05_RS25590 and BG05_RS09390

231. isohexadecanoyl-UDP-glucosyltransferase (monoglucosyl) (rxn10288_c0)
   UDP-glucose + 1,2-Diisohexadecanoyl-sn-glycerol ⇌ UDP + Monoglucosyl-1,2 diisohexadecanoylglycerol  (cytosol)
   Genes: BG05_RS02000

232. isohexadecanoyl-UDP-glucosyltransferase (diglucosyl) (rxn10279_c0)
   UDP-glucose + Monoglucosyl-1,2 diisohexadecanoylglycerol ⇌ UDP + Diglucosyl-1,2 diisohexadecanoylglycerol  (cytosol)
   Genes: BG05_RS02000

233. isohexadecanoyl-lipoteichoic acid synthesis (n=24), linked, unsubstituted (rxn10297_c0), EC 2.7.8.12
   24 CDPglycerol + Diglucosyl-1,2 diisohexadecanoylglycerol ⇌ 24 CMP + 24 H+ + Isohexadecanoyllipoteichoic acid (n=24), linked, unsubstituted  (cytosol)
   Genes: BG05_RS05490

234. isohexadecanoyl-lipoteichoic acid synthesis (n=24), unlinked, D-alanine substituted (rxn10324_c0)
   24 ATP + 24 D-Alanine + Isohexadecanoyllipoteichoic acid (n=24), linked, unsubstituted → 24 PPi + 24 AMP + 48 H+ + Isohexadecanoyllipoteichoic acid (n=24), linked, D-alanine substituted  (cytosol)
   Genes: BG05_RS24245 and BG05_RS17560

235. isohexadecanoyl-lipoteichoic acid synthesis (n=24), linked, glucose substituted (rxn10306_c0), EC 2.4.1.52
   24 UDP-glucose + Isohexadecanoyllipoteichoic acid (n=24), linked, unsubstituted ⇌ 24 UDP + Isohexadecanoyllipoteichoic acid (n=24), linked, glucose substituted  (cytosol)
   Genes: BG05_RS04785

236. isohexadecanoyl-lipoteichoic acid synthesis (n=24), linked, N-acetylglucosamine substituted (rxn10315_c0), EC 2.7.8.-
   24 UDP-N-acetylglucosamine + Isohexadecanoyllipoteichoic acid (n=24), linked, unsubstituted ⇌ 24 UDP + Isohexadecanoyllipoteichoic acid (n=24), linked, N-acetyl-D-glucosamine  (cytosol)
   Genes: BG05_RS06065

237. palmitoyl-UDP-glucosyltransferase (monoglucosyl) (rxn10280_c0)
   UDP-glucose + 1,2-Diacyl-sn-glycerol dihexadecanoyl ⇌ UDP + Monoglucosyl-1,2 dipalmitoylglycerol  (cytosol)
   Genes: BG05_RS02000

238. palmitoyl-UDP-glucosyltransferase (diglucosyl) (rxn10271_c0)
   UDP-glucose + Monoglucosyl-1,2 dipalmitoylglycerol ⇌ UDP + Diglucosyl-1,2 dipalmitoylglycerol  (cytosol)
   Genes: BG05_RS02000

239. palmitoyl-lipoteichoic acid synthesis (n=24), linked, unsubstituted (rxn10289_c0), EC 2.7.8.12
   24 CDPglycerol + Diglucosyl-1,2 dipalmitoylglycerol ⇌ 24 CMP + 24 H+ + Palmitoyllipoteichoic acid (n=24), linked, unsubstituted  (cytosol)
   Genes: BG05_RS05490

240. palmitoyl-lipoteichoic acid synthesis (n=24), linked, glucose substituted (rxn10298_c0), EC 2.4.1.52
   24 UDP-glucose + Palmitoyllipoteichoic acid (n=24), linked, unsubstituted ⇌ 24 UDP + Palmitoyllipoteichoic acid (n=24), linked, glucose substituted  (cytosol)
   Genes: BG05_RS04785

241. palmitoyl-lipoteichoic acid synthesis (n=24), linked, N-acetylglucosamine substituted (rxn10307_c0), EC 2.7.8.-
   24 UDP-N-acetylglucosamine + Palmitoyllipoteichoic acid (n=24), linked, unsubstituted ⇌ 24 UDP + Palmitoyllipoteichoic acid (n=24), linked, N-acetyl-D-glucosamine  (cytosol)
   Genes: BG05_RS06065

242. palmitoyl-lipoteichoic acid synthesis (n=24), unlinked, D-alanine substituted (rxn10316_c0)
   24 ATP + 24 D-Alanine + Palmitoyllipoteichoic acid (n=24), linked, unsubstituted → 24 PPi + 24 AMP + 48 H+ + Palmitoyllipoteichoic acid (n=24), linked, D-alanine substituted  (cytosol)
   Genes: BG05_RS24245 and BG05_RS17560

243. FACOAL150(ISO) (rxn05249_c0), EC 6.2.1.3
   ATP + CoA + fa3 → PPi + AMP + fa3coa  (cytosol)
   Genes: BG05_RS14785 and BG05_RS18705 and BG05_RS21895 and BG05_RS13800 and BG05_RS26730 and BG05_RS25590 and BG05_RS09390

244. Dihydrolipoamide:NAD+ oxidoreductase (rxn01241_c0), EC 1.8.1.4
   NAD + Dihydrolipoamide ⇌ NADH + H+ + Lipoamide  (cytosol)
   Genes: BG05_RS11090 or (BG05_RS12055 and BG05_RS18835) or BG05_RS17925

245. 6-phospho-beta-D-glucosyl-(1->4)-D-glucose 6-phosphoglucohydrolase (rxn00608_c0), EC 3.2.1.86
   H2O + cellobiose 6-phoshate → D-Glucose + D-glucose-6-phosphate  (cytosol)
   Genes: BG05_RS19200 and BG05_RS06035

246. 8-methyl-trans-non-2-enoyl-ACP:NAD+ oxidoreductase (A-specific) (rxn05447_c0), EC 1.3.1.0
   NADH + H+ + 8-methyl-trans-non-2-enoyl-ACP → NAD + 8-methyl-nonanoyl-ACP  (cytosol)
   Genes: BG05_RS25025

247. 8-methyl-nonanoyl-ACP:malonyl-[acyl-carrier-protein] C-acyltransferase (decarboxylating) (rxn05421_c0), EC 2.3.1.0
   Malonyl-acyl-carrierprotein- + 8-methyl-nonanoyl-ACP → CO2 + ACP + 10-methyl-3-oxo-undecanoyl-ACP  (cytosol)
   Genes: BG05_RS25240 and BG05_RS21885 and BG05_RS25245

248. 10-methyl-3-oxo-undecanoyl-ACP:NADP+ oxidoreductase (rxn05422_c0), EC 1.1.1.0
   NADPH + H+ + 10-methyl-3-oxo-undecanoyl-ACP ⇌ NADP + 10-methyl-3-hydroxy-undecanoyl-ACP  (cytosol)
   Genes: BG05_RS08895 and BG05_RS20210 and BG05_RS18795 and BG05_RS21730 and BG05_RS12655 and BG05_RS11815 and BG05_RS14070 and BG05_RS03440

249. 1,4-alpha-glucan-branching enzyme (rxn05740_c0)
   Phosphate + Glycogen ⇌ Glucose-1-phosphate + glycogen(n-1)  (cytosol)
   Genes: BG05_RS07605

250. CDP-glycerol:poly(glycerophosphate) glycerophosphotransferase (rxn10192_c0), EC 2.7.8.12
   45 CDPglycerol + N-Acetyl-beta-D-mannosaminyl-1,4-N-acetyl-D- glucosaminyldiphosphoundecaprenol ⇌ 45 CMP + 45 H+ + Prenol-45n teichoic acid  (cytosol)
   Genes: BG05_RS05480 and BG05_RS05490 and BG05_RS05475

251. Poly(glycerol-phosphate) alpha-glucosyltransferase (rxn10193_c0), EC 2.4.1.52
   45 UDP-glucose + Prenol-45n teichoic acid ⇌ 45 UDP + Prenol-45n teichoic acid-glucose substituted  (cytosol)
   Genes: BG05_RS04785

252. D-alanine-poly(phosphoribitol) ligase (rxn10191_c0), EC 6.1.1.13
   45 ATP + 45 D-Alanine + Prenol-45n teichoic acid → 45 PPi + 45 AMP + 90 H+ + Prenol-45n teichoic acid-alanine substituted  (cytosol)
   Genes: BG05_RS24230 and BG05_RS24235 and BG05_RS15925 and BG05_RS17560 and BG05_RS24245 and BG05_RS24240 and BG05_RS15930

253. rxn04133 (rxn04133_c0)
   H2O + 5-Hydroxyisourate → CO2 + H+ + Allantoin  (cytosol)

254. isopentadecanoyl-UDP-glucosyltransferase (monoglucosyl) (rxn10286_c0)
   UDP-glucose + 1,2-Diisopentadecanoyl-sn-glycerol ⇌ UDP + Monoglucosyl-1,2 diisopentadecanoylglycerol  (cytosol)
   Genes: BG05_RS02000

255. isopentadecanoyl-UDP-glucosyltransferase (diglucosyl) (rxn10277_c0)
   UDP-glucose + Monoglucosyl-1,2 diisopentadecanoylglycerol ⇌ UDP + Diglucosyl-1,2 diisopentadecanoylglycerol  (cytosol)
   Genes: BG05_RS02000

256. isopentadecanoyl-lipoteichoic acid synthesis (n=24), linked, unsubstituted (rxn10295_c0), EC 2.7.8.12
   24 CDPglycerol + Diglucosyl-1,2 diisopentadecanoylglycerol ⇌ 24 CMP + 24 H+ + Isopentadecanoyllipoteichoic acid (n=24), linked, unsubstituted  (cytosol)
   Genes: BG05_RS05490

257. isopentadecanoyl-lipoteichoic acid synthesis (n=24), linked, glucose substituted (rxn10304_c0), EC 2.4.1.52
   24 UDP-glucose + Isopentadecanoyllipoteichoic acid (n=24), linked, unsubstituted ⇌ 24 UDP + Isopentadecanoyllipoteichoic acid (n=24), linked, glucose substituted  (cytosol)
   Genes: BG05_RS04785

258. isopentadecanoyl-lipoteichoic acid synthesis (n=24), unlinked, D-alanine substituted (rxn10322_c0)
   24 ATP + 24 D-Alanine + Isopentadecanoyllipoteichoic acid (n=24), linked, unsubstituted → 24 PPi + 24 AMP + 48 H+ + Isopentadecanoyllipoteichoic acid (n=24), linked, D-alanine substituted  (cytosol)
   Genes: BG05_RS24245 and BG05_RS17560

259. isopentadecanoyl-lipoteichoic acid synthesis (n=24), linked, N-acetylglucosamine substituted (rxn10313_c0), EC 2.7.8.-
   24 UDP-N-acetylglucosamine + Isopentadecanoyllipoteichoic acid (n=24), linked, unsubstituted ⇌ 24 UDP + Isopentadecanoyllipoteichoic acid (n=24), linked, N-acetyl-D-glucosamine  (cytosol)
   Genes: BG05_RS06065

260. Acetamide amidohydrolase (rxn00231_c0), EC 3.5.1.4
   H2O + Acetamide → NH3 + Acetate  (cytosol)
   Genes: BG05_RS11730

261. myristoyl-UDP-glucosyltransferase (monoglucosyl) (rxn10281_c0)
   UDP-glucose + 1,2-Diacyl-sn-glycerol ditetradecanoyl ⇌ UDP + Monoglucosyl-1,2 dimyristoylglycerol  (cytosol)
   Genes: BG05_RS02000

262. myristoyl-UDP-glucosyltransferase (diglucosyl) (rxn10272_c0)
   UDP-glucose + Monoglucosyl-1,2 dimyristoylglycerol ⇌ UDP + Diglucosyl-1,2 dimyristoylglycerol  (cytosol)
   Genes: BG05_RS02000

263. myristoyl-lipoteichoic acid synthesis (n=24), linked, unsubstituted (rxn10290_c0), EC 2.7.8.12
   24 CDPglycerol + Diglucosyl-1,2 dimyristoylglycerol ⇌ 24 CMP + 24 H+ + Myristoyllipoteichoic acid (n=24), linked, unsubstituted  (cytosol)
   Genes: BG05_RS05490

264. myristoyl-lipoteichoic acid synthesis (n=24), unlinked, D-alanine substituted (rxn10317_c0)
   24 ATP + 24 D-Alanine + Myristoyllipoteichoic acid (n=24), linked, unsubstituted → 24 PPi + 24 AMP + 50 H+ + Myristoyllipoteichoic acid (n=24), linked, D-alanine substituted  (cytosol)
   Genes: BG05_RS24245 and BG05_RS17560

265. myristoyl-lipoteichoic acid synthesis (n=24), linked, glucose substituted (rxn10299_c0), EC 2.4.1.52
   24 UDP-glucose + Myristoyllipoteichoic acid (n=24), linked, unsubstituted ⇌ 24 UDP + Myristoyllipoteichoic acid (n=24), linked, glucose substituted  (cytosol)
   Genes: BG05_RS04785

266. myristoyl-lipoteichoic acid synthesis (n=24), linked, N-acetylglucosamine substituted (rxn10308_c0), EC 2.7.8.-
   24 UDP-N-acetylglucosamine + Myristoyllipoteichoic acid (n=24), linked, unsubstituted ⇌ 24 UDP + Myristoyllipoteichoic acid (n=24), linked, N-acetyl-D-glucosamine  (cytosol)
   Genes: BG05_RS06065

267. Cystathionine L-homocysteine-lyase (deaminating) (rxn00950_c0), EC 4.4.1.8
   H2O + Cystathionine → NH3 + Pyruvate + Homocysteine  (cytosol)
   Genes: BG05_RS10600 and BG05_RS07385

268. 2-Acetolactate pyruvate-lyase (carboxylating) (rxn02185_c0), EC 2.2.1.6
   TPP + ALCTT ⇌ Pyruvate + 2-Hydroxyethyl-ThPP  (cytosol)
   Genes: (BG05_RS24095 and BG05_RS22260 and BG05_RS22255 and BG05_RS24100) or BG05_RS26770

269. (S)-2-Aceto-2-hydroxybutanoate pyruvate-lyase (carboxylating) (rxn03194_c0), EC 2.2.1.6
   2-Oxobutyrate + 2-Hydroxyethyl-ThPP ⇌ TPP + 2-Aceto-2-hydroxybutanoate  (cytosol)
   Genes: BG05_RS24095 and BG05_RS22260 and BG05_RS22255 and BG05_RS24100

270. trans-Octodec-2-enoyl-ACP:NAD+ oxidoreductase (A-specific) (rxn05464_c0), EC 1.3.1.0
   NADH + H+ + trans-Octodec-2-enoyl-ACP → NAD + Octodecanoyl-ACP  (cytosol)
   Genes: BG05_RS25025

271. 2-Methylpropanoyl-CoA:oxygen 2,3-oxidoreductase (rxn01923_c0), EC 1.3.99.2
   O2 + 2 Isobutyryl-CoA → 2 H2O + 2 Methacrylyl-CoA  (cytosol)
   Genes: BG05_RS05145 and BG05_RS05150 and BG05_RS20160 and BG05_RS06900 and BG05_RS16390

272. 2-octaprenyl-6-methoxyphenol hydroxylase (rxn12224_c0)
   O2 + 2-Octaprenyl-6-methoxyphenol → H2O + 2-Octaprenyl-6-methoxy-1,4-benzoquinone  (cytosol)

273. rxn12008 (rxn12008_c0), EC 2.5.1.-
   Isopentenyldiphosphate + all-trans-Heptaprenyl diphosphate → PPi + H+ + Farnesylfarnesylgeraniol  (cytosol)

274. 2-octaprenylphenol hydroxylase (rxn12225_c0)
   O2 + 2 2-Octaprenylphenol → 2 2-Octaprenyl-6-hydroxyphenol  (cytosol)

275. TECA4S (rxn10197_c0)
   H2O + 30 UDP-glucose + 30 UDP-N-acetyl-D-galactosamine → 30 UDP + 30 H+ + 30 UMP + tcam  (cytosol)

276. peptide-methionine:thioredoxin-disulfide S-oxidoreductase (rxn07438_c0), EC 1.8.4.12
   H2O + trdox + Peptide-L-methionine ⇌ trdrd + Peptide-L-methionine (R)-S-oxide  (cytosol)
   Genes: BG05_RS04690

277. hydrogen peroxide reductase (thioredoxin) (rxn09296_c0), EC 1.11.1.-
   H2O2 + trdrd → 2 H2O + trdox  (cytosol)
   Genes: BG05_RS06975 and BG05_RS09415 and BG05_RS20285 and BG05_RS02310 and BG05_RS20765 and BG05_RS27260 and BG05_RS24160